# Nitrogen cycle - Candidatus Electrothrix aestuarii
KEGG pathway eaj01310
Organism: Candidatus Electrothrix aestuarii (Prokaryotes > Bacteria > Thermodesulfobacteriota > Electrothrix)
Genes are placed on KEGG's reference pathway by orthology. The organism may not use every step.
Only part of this genome's gene assignments is listed here.
Class: Pathway map

## Reactions
- Nitrogen => Ammonia. 16 ATP + Nitrogen + 8 Reduced ferredoxin + 8 H+ + 16 H2O <=> 16 Orthophosphate + 16 ADP + 8 Oxidized ferredoxin + 2 Ammonia + Hydrogen (R05185, EC 1.18.6.1). Catalysed by nitrogenase molybdenum-iron protein alpha chain: nifD (Q3M24_11905); nitrogenase iron protein NifH: nifH (Q3M24_11890).
- Nitrate => Nitrite. Nitrite + Acceptor + H2O <=> Nitrate + Reduced acceptor (R00798, EC 1.7.99.-). Catalysed by nitrate reductase (cytochrome): napA (Q3M24_23180).
- Nitrate => Nitrite. 2 Ferrocytochrome + Nitrate <=> 2 Ferricytochrome + Nitrite + H2O (R03071, EC 1.9.6.1). Catalysed by nitrate reductase (cytochrome): napA.
